888050.3 (emmamglass/ProbioticsAndWomensHealth): Nicotinate and nicotinamide metabolism
Organism: Schaalia cardiffensis F0333
15 reactions and 19 genes.
The model file names no subsystems; reactions are grouped by the subsystem or pathway that their identifiers have in BiGG, VMH, KEGG or MetaCyc, so a group may be only a fragment of its pathway.
Identifiers like soo:FBF35_07060 are KEGG genes, often of other species, which seem to stand in for this genome's matching genes.

1. NAD diphosphatase (rxn38181_c), EC 3.6.1.22, 3.6.1.9
   H2O + NAD => AMP + 2 H+ + Nicotinamide ribonucleotide  (cytosol)
   Genes: soo:FBF35_07060 or rla:Rhola_00003930

2. Nicotinamide ribonucleotide phosphohydrolase (rxn30860_c), EC 3.1.3.5
   Nicotinamide ribonucleotide + H2O <=> Phosphate + N-Ribosylnicotinamide  (cytosol)
   Genes: bana:BARAN1_0251 or air:NCTC12972_01900 or lse:F1C12_19060

3. N-ribosylnicotinamide ribohydrolase (rxn15165_c), EC 3.2.2.-, 3.2.2.1
   N-Ribosylnicotinamide + H2O => Nicotinamide + H+ + beta-D-Ribofuranose  (cytosol)
   Genes: tpy:CQ11_03010

4. N-Ribosylnicotinamide:orthophosphate ribosyltransferase (rxn01646_c), EC 2.4.2.1
   Phosphate + N-Ribosylnicotinamide <=> H+ + Nicotinamide + Ribose 1-phosphate  (cytosol)
   Genes: air:NCTC12972_01242

5. Nicotinamidase (rxn38280_c), EC 3.5.1.19, 3.5.1.4
   H2O + Nicotinamide <=> NH3 + Niacin  (cytosol)
   Genes: ard:AXF14_03045

6. Nicotinate D-ribonucleoside:orthophosphate ribosyltransferase (rxn01647_c), EC 2.4.2.1
   Nicotinate D-ribonucleoside + Phosphate <=> H+ + Niacin + Ribose 1-phosphate  (cytosol)
   Genes: air:NCTC12972_01242

7. Nicotinate Phosphoribosyltransferase (rxn31946_c), EC 2.4.2.11
   PPi + Nicotinate ribonucleotide <=> PRPP + Niacin  (cytosol)
   Genes: soo:FBF35_07105 or aaxa:NCTC10138_01451

8. Nicotinamide-D-ribonucleotide amidohydrolase (rxn01669_c), EC 3.5.1.42
   H2O + Nicotinamide ribonucleotide <=> NH3 + Nicotinate ribonucleotide  (cytosol)
   Genes: amy:ADJ76_01960

9. Nicotinate D-ribonucleotide phosphohydrolase (rxn02400_c), EC 3.1.3.5
   Nicotinate ribonucleotide + H2O => Nicotinate D-ribonucleoside + Phosphate  (cytosol)
   Genes: bana:BARAN1_0251 or air:NCTC12972_01900 or lse:F1C12_19060

10. Deamino-NAD+ nucleotidohydrolase (rxn02154_c), EC 3.6.1.22, 3.6.1.9
   Deamido-NAD + H2O <=> AMP + 2 H+ + Nicotinate ribonucleotide  (cytosol)
   Genes: soo:FBF35_07060 or rla:Rhola_00003930

11. Atp:Nicotinamide-Nucleotide Adenylyltransferase, Nucleus (rxn35310_c), EC 2.7.7.1, 2.7.7.18
   ATP + Nicotinate ribonucleotide => PPi + Deamido-NAD  (cytosol)
   Genes: amy:ADJ76_02315 or mul:MUL_3692 or cari:FNU76_03130

12. Nad(+) Synthase (Glutamine-Hydrolysing) (rxn33083_c), EC 6.3.5.1
   H2O + ATP + L-Glutamine + Deamido-NAD => NAD + PPi + AMP + L-Glutamate + 2 H+  (cytosol)
   Genes: amy:ADJ76_00770

13. Atp:Nicotinamide-Nucleotide Adenylyltransferase, Nucleus (rxn35311_c), EC 2.7.7.1, 2.7.7.18
   ATP + Nicotinamide ribonucleotide <=> NAD + PPi  (cytosol)
   Genes: amy:ADJ76_02315 or mul:MUL_3692 or cari:FNU76_03130

14. Nad(P)(+) Transhydrogenase (B-Specific) (rxn32580_c), EC 1.6.1.1, 1.6.1.2, 1.6.1.3
   NAD + NADPH <=> NADH + NADP  (cytosol)
   Genes: avc:NCTC10951_02926 or ahw:NCTC11636_01082

15. Rxnbwi-19.X (rxn38696_c), EC 2.7.1.23
   ATP + NAD <=> NADP + ADP + H+  (cytosol)
   Genes: amy:ADJ76_03500 or scu:SCE1572_48320